One subsystem of AGORA2 Staphylococcus aureus M0622, a genome-scale metabolic model of Staphylococcus aureus M0622, version 2.01: 3 reactions and 1 gene.

1. salicylate,NADH:oxygen oxidoreductase, EC 1.14.13.1
   4-Hydroxymethylsalicylate + 2 H+ + NADH + O2 => 4-Hydroxymethylcatechol + CO2 + H2O + NAD+  (cytosol)
   Genes: U33_RS15255

2. salicylate,NADH:oxygen oxidoreductase, EC 1.14.13.1
   2 H+ + m-Cresotic acid + NADH + O2 => 4-Methylcatechol + CO2 + H2O + NAD+  (cytosol)
   Genes: U33_RS15255

3. salicylate,NADH:oxygen oxidoreductase, EC 1.14.13.1
   3-Methylsalicylate + 2 H+ + NADH + O2 => 3-Methylcatechol + CO2 + H2O + NAD+  (cytosol)
   Genes: U33_RS15255

Subsystem: Naphthalene degradation